Tyrosine, Tryptophan, and Phenylalanine Metabolism in an organism or community that the file does not name
Subsystem of Xfm1158 (MetExplore/met4j), a genome-scale metabolic model of an organism or community that the file does not name. It holds 18 reactions and 16 genes.

- 1 2 Carboxyphenylamino 1 deoxy D ribulose 5 phosphate + proton => H2O + Carbon dioxide + C 3 Indolyl glycerol 3 phosphate in the cytosol. indole 3 glycerol phosphate synthase (EC 4.1.1.48), encoded by XFCFBP8418_026720.
- C 3 Indolyl glycerol 3 phosphate => Glyceraldehyde 3 phosphate + Indole in the cytosol. TRPS3r (EC 4.2.1.20), encoded by XFCFBP8418_003830 and XFCFBP8418_003820.
- L_Serine + Indole => H2O + L_Tryptophan in the cytosol. Tryptophan synthase (indole) (EC 4.2.1.20), encoded by XFCFBP8418_003830 and XFCFBP8418_003820.
- H2O + Phosphoenolpyruvate + D Erythrose 4 phosphate => 2 Dehydro 3 deoxy D arabino heptonate 7 phosphate + Phosphate in the cytosol. 3 deoxy D arabino heptulosonate 7 phosphate synthetase (EC 2.5.1.54), encoded by XFCFBP8418_014390.
- 2 Dehydro 3 deoxy D arabino heptonate 7 phosphate => 3_Dehydroquinate + Phosphate in the cytosol. 3 dehydroquinate synthase (EC 4.2.3.4), encoded by XFCFBP8418_004170.
- 3_Dehydroquinate <=> H2O + 3_Dehydroshikimate in the cytosol. 3 dehydroquinate dehydratase (EC 4.2.1.10), encoded by XFCFBP8418_014540.
- proton + Nicotinamide adenine dinucleotide phosphate reduced + 3_Dehydroshikimate <=> Nicotinamide adenine dinucleotide phosphate + Shikimate in the cytosol. shikimate_dehydrogenase (EC 1.1.1.25), encoded by XFCFBP8418_006320.
- Shikimate + ATP => Shikimate 5-phosphate + proton + ADP in the cytosol. Shikimate kinase (EC 2.7.1.71), encoded by XFCFBP8418_004160.
- Shikimate 5-phosphate + Phosphoenolpyruvate <=> 5 O 1 Carboxyvinyl 3 phosphoshikimate + Phosphate in the cytosol. 3-phosphoshikimate 1-carboxyvinyltransferase (EC 2.5.1.19), encoded by XFCFBP8418_021080.
- 5 O 1 Carboxyvinyl 3 phosphoshikimate => chorismate + Phosphate in the cytosol. chorismate_synthase (EC 4.2.3.5), encoded by XFCFBP8418_003900.
- L_Glutamine + chorismate => L_Glutamate + Anthranilate + proton + Pyruvate in the cytosol. anthranilate_synthase (EC 4.1.3.27), encoded by XFCFBP8418_000460 and XFCFBP8418_026730.
- 5 Phospho alpha D ribose 1 diphosphate + Anthranilate => N 5 Phospho D ribosyl anthranilate + Diphosphate in the cytosol. anthranilate_phosphoribosyltransferase (EC 2.4.2.18), encoded by XFCFBP8418_026730.
- 2_Oxoglutarate + L_Phenylalanine <=> L_Glutamate + Phenylpyruvate in the cytosol. phenylalanine_transaminase (EC 2.6.1.58), encoded by XFCFBP8418_014480.
- L_Tyrosine + 2_Oxoglutarate <=> L_Glutamate + 3 4 Hydroxyphenyl pyruvate in the cytosol. tyrosine_transaminase (EC 2.6.1.57), encoded by XFCFBP8418_020310 or XFCFBP8418_014480.
- chorismate => Prephenate in the cytosol. chorismate_mutase (EC 5.4.99.5), encoded by XFCFBP8418_021090.
- Prephenate + proton => H2O + Carbon dioxide + Phenylpyruvate in the cytosol. prephenate_dehydratase (EC 4.2.1.51), encoded by XFCFBP8418_021090.
- Nicotinamide adenine dinucleotide + Prephenate => Nicotinamide adenine dinucleotide reduced + Carbon dioxide + 3 4 Hydroxyphenyl pyruvate in the cytosol. prephenate_dehydrogenase (EC 1.3.1.12), encoded by XFCFBP8418_021200.
- Nicotinamide adenine dinucleotide + Quinate => Nicotinamide adenine dinucleotide reduced + 2 proton + 3_Dehydroquinate in the cytosol. Quinate_dehydrogenase (EC 1.1.1.282), encoded by XFCFBP8418_006320.